1380767.3 (emmamglass/PATHGENN): genome-scale metabolic model of Campylobacter jejuni subsp. jejuni 00-2426
File 1380767.3.sbml in the GitHub repository emmamglass/PATHGENN.

The model has 862 reactions, 942 metabolites and 585 genes. Metabolites by compartment: cytosol 891, extracellular 51.
The model file names no subsystems; reactions are grouped by the subsystem or pathway that their identifiers have in BiGG, VMH, KEGG or MetaCyc, so a group may be only a fragment of its pathway.

Subsystems (reactions, genes):
- Reactions with no subsystem: 82, 84
- Purine metabolism: 69, 60
- Exchange and demand reactions: 52, 0
- Transport: 46, 0
- Fatty acid biosynthesis: 38, 10
- Pyrimidine metabolism: 34, 29
- Arginine and proline metabolism: 24, 21
- Cysteine and methionine metabolism: 23, 21
- Lipopolysaccharide biosynthesis: 21, 24
- Amino sugar and nucleotide sugar metabolism: 19, 18
- Glycolysis / Gluconeogenesis: 18, 20
- Ubiquinone and other terpenoid-quinone biosynthesis: 18, 16
- Phenylalanine, tyrosine and tryptophan biosynthesis: 18, 21
- Folate biosynthesis: 16, 14
- Valine, leucine and isoleucine biosynthesis: 16, 9
- Glycine, serine and threonine metabolism: 16, 18
- Glycerophospholipid metabolism: 14, 10
- Pantothenate and CoA biosynthesis: 13, 11
- Alanine, aspartate and glutamate metabolism: 13, 16
- Porphyrin and chlorophyll metabolism: 12, 17
- Pentose phosphate pathway: 11, 14
- Nicotinate and nicotinamide metabolism: 11, 11
- Lysine biosynthesis: 11, 12
- Histidine metabolism: 10, 12
- Terpenoid backbone biosynthesis: 10, 9
- Citrate cycle (TCA cycle): 10, 18
- Pyruvate metabolism: 10, 10
- Glyoxylate and dicarboxylate metabolism: 8, 18
- Propanoate metabolism: 8, 8
- Riboflavin metabolism: 8, 7
- Thiamine metabolism: 8, 9
- Selenocompound metabolism: 8, 20
- Vitamin B6 metabolism: 8, 6
- Valine, leucine and isoleucine degradation: 8, 4
- Glutathione metabolism: 7, 7
- Sulfur metabolism: 7, 8
- Biotin metabolism: 7, 7
- Aminobenzoate degradation: 7, 8
- Glucosinolate biosynthesis: 6, 1
- Peptidoglycan biosynthesis: 6, 8
- Phenylalanine metabolism: 6, 9
- Nitrogen metabolism: 6, 11
- Fructose and mannose metabolism: 6, 8
- One carbon pool by folate: 6, 6
- Methane metabolism: 5, 5
- Chlorocyclohexane and chlorobenzene degradation: 5, 1
- Glycerolipid metabolism: 4, 5
- Tryptophan metabolism: 4, 6
- Streptomycin biosynthesis: 4, 4
- D-Alanine metabolism: 3, 4
- Starch and sucrose metabolism: 3, 2
- Inositol phosphate metabolism: 3, 2
- Nitrotoluene degradation: 3, 2
- Pentose and glucuronate interconversions: 3, 4
- D-Glutamine and D-glutamate metabolism: 3, 3
- Drug metabolism - cytochrome P450: 3, 1
- Taurine and hypotaurine metabolism: 2, 3
- molybdenum cofactor biosynthesis: 2, 7
- Drug metabolism - other enzymes: 2, 3
- Aminoacyl-tRNA biosynthesis: 2, 3
- C5-Branched dibasic acid metabolism: 2, 3
- beta-Alanine metabolism: 2, 3
- Galactose metabolism: 2, 2
- Ether lipid metabolism: 2, 1
- Benzoate degradation: 2, 3
- Chloroalkane and chloroalkene degradation: 2, 3
- Styrene degradation: 2, 3
- Carbon fixation in photosynthetic organisms: 2, 2
- Naphthalene degradation: 2, 1
- Tyrosine metabolism: 2, 2
- Cyanoamino acid metabolism: 2, 1
- Fluorobenzoate degradation: 2, 1
- Toluene degradation: 2, 1
- Phenylpropanoid biosynthesis: 2, 1
- pyoverdine I biosynthesis: 2, 0
- Kdo transfer to lipid IVA III (Chlamydia): 1, 4
- Biosynthesis of unsaturated fatty acids: 1, 2
- cyanate degradation: 1, 1
- Xylene degradation: 1, 2
- beta-alanine biosynthesis II: 1, 1
- trehalose degradation I (low osmolarity): 1, 1
- Butirosin and neomycin biosynthesis: 1, 1
- superpathway of seleno-compound metabolism: 1, 1
- Biosynthesis of ansamycins: 1, 1
- S-methyl-5'-thioadenosine degradation III: 1, 1
- Metabolism of xenobiotics by cytochrome P450: 1, 1
- Fatty Acid Degradation: 1, 1
- Retinol metabolism: 1, 1
- superpathway of (Kdo)2-lipid A biosynthesis: 1, 1
- Ascorbate and aldarate metabolism: 1, 1
- base-degraded thiamine salvage: 1, 1
- Phosphonate and phosphinate metabolism: 1, 1
- Glycosphingolipid biosynthesis - ganglio series: 1, 1
- Sphingolipid metabolism: 1, 1
- dTDP-3-acetamido-alpha-D-fucose biosynthesis: 1, 1
- iron reduction and absorption: 1, 0
- nitrogen fixation II (flavodoxin): 1, 0
- L-lysine biosynthesis I: 1, 0
- nitrite-dependent anaerobic methane oxidation: 1, 0
- L-methionine biosynthesis IV (archaea): 1, 0
- nitrogen fixation I (ferredoxin): 1, 0

Biomass reaction Biomass Reaction: 0.4 Protein biosynthesis + 0.15 RNA transcription + 0.05 DNA replication + 0.05 Lipid + 0.2 Cofactor Pool + 20 H2O + 20 ATP => Biomass + 20 ADP + 20 Phosphate